598 (SBRG/Pseudomonas_putida_GEMs): Aromatic Compounds Degradation, Phenylacetyl CoA Catabolom
Organism: an organism or community that the file does not name
5 reactions and 7 genes.
The model file names no subsystems; reactions are grouped by the subsystem or pathway that their identifiers have in BiGG, VMH, KEGG or MetaCyc, so a group may be only a fragment of its pathway.

1. Phenylpyruvate decarboxylase, EC 4.1.1.-, 4.1.1.43
   H+ + Phenylpyruvate => CO2 + Phenylacetaldehyde  (cytosol) Closed in the default model.

2. cytochrome c reductase pqq dependent, EC 1.10.2.2
   2 Ferricytochrome c [cytosol] + Reduced pyrroloquinoline-quinone [compartment p] => 2 Ferrocytochrome c [cytosol] + Pyrroloquinoline-quinone [compartment p]
   Genes: PP_2675

3. glycol dehydrogenase forward rxn ethanol acetaldehyde
   Glycol + Pyrroloquinoline-quinone => Glycolaldehyde + Reduced pyrroloquinoline-quinone  (compartment p)
   Genes: PP_2674 or PP_2679

4. Phenethylamine pqq oxidoreductase deaminating, EC 1.4.99.4
   H2O + Phenethylamine + Pyrroloquinoline-quinone => Ammonium + Phenylacetaldehyde + Reduced pyrroloquinoline-quinone  (compartment p)
   Genes: PP_3462 and PP_3461 and PP_3460 and PP_3459

5. PhenylethylalcoholPQQ oxidoreductase, EC 1.1.1.90
   Phenylethyl alcohol + Pyrroloquinoline-quinone => Phenylacetaldehyde + Reduced pyrroloquinoline-quinone  (compartment p)
   Genes: PP_2674 or PP_2679